2420313.3 (emmamglass/PATHGENN): Lysine biosynthesis
Organism: Enterococcus sp. FDAARGOS_553
12 reactions and 20 genes.
The model file names no subsystems; reactions are grouped by the subsystem or pathway that their identifiers have in BiGG, VMH, KEGG or MetaCyc, so a group may be only a fragment of its pathway.
Gene identifiers with a prefix, such as abac:LuPra_01103, appear to be sequence matches in KEGG and can belong to other species.

1. 2-Aminoadipic Aminotransferase (rxn17384_c), EC 2.6.1.39
   L-2-Aminoadipate + 2-Oxoglutarate <=> 2-Oxoadipate + L-Glutamate  (cytosol)
   Genes: abac:LuPra_01103 or kbs:EPA93_25850 or cthd:CDO33_18285 or bpro:PMF13cell1_04093 or aui:APT62_07390

2. N-Succinyl-L-2,6-Diaminoheptanedioate:2-Oxoglutarate Amino-Transferase (rxn03087_c), EC 2.6.1.17
   N-Succinyl-L-2,6-diaminopimelate + 2-Oxoglutarate <=> N-Succinyl-L-2-amino-6-oxopimelate + L-Glutamate  (cytosol)
   Genes: ega:AL523_07080

3. Acetyl-L,L-diaminopimelate aminotransferase (rxn03086_c), EC 2.6.1.-
   N-acetyl-LL-2,6-diaminopimelate + 2-Oxoglutarate <=> L-2-Acetamido-6-oxopimelate + L-Glutamate  (cytosol)
   Genes: ecas:ECBG_02867

4. Succinyl-Coa:2,3,4,5-Tetrahydropyridine-2,6-Dicarboxylate N-Succinyltransferase (rxn03031_c), EC 2.3.1.117
   H2O + Succinyl-CoA + tetrahydrodipicolinate <=> N-Succinyl-L-2-amino-6-oxopimelate + CoA  (cytosol)
   Genes: ecas:ECBG_02553

5. N-Succinyl-LL-2,6-diaminoheptanedioate amidohydrolase (rxn01973_c), EC 3.5.1.18
   N-Succinyl-L-2,6-diaminopimelate + H2O <=> LL-2,6-Diaminopimelate + Succinate  (cytosol)
   Genes: emu:EMQU_1535 or stc:str1127 or lacy:A4V08_35160

6. N6-Acetyl-LL-2,6-diaminoheptanedioate amidohydrolase (rxn01972_c), EC 3.5.1.47
   N-acetyl-LL-2,6-diaminopimelate + H2O <=> LL-2,6-Diaminopimelate + Acetate  (cytosol)
   Genes: cdf:CD630_32210

7. DAPE (rxn27789_c), EC 5.1.1.7
   LL-2,6-Diaminopimelate <=> meso-2,6-Diaminopimelate  (cytosol)
   Genes: ecas:ECBG_02558

8. DAP-decarboxylase (rxn27788_c), EC 4.1.1.20
   meso-2,6-Diaminopimelate + H+ => L-Lysine + CO2  (cytosol)
   Genes: ega:AL523_01665 or caer:CSV91_01285 or odi:ODI_R2449

9. Udp-N-Acetylmuramoyl-L-Alanyl-D-Glutamate:(L)-Meso-2,6-Diaminoheptanedioate Gamma-Ligase (Adp-Forming) (rxn02011_c), EC 6.3.2.13
   ATP + meso-2,6-Diaminopimelate + UDP-N-acetylmuramoyl-L-alanyl-D-glutamate => UDP-N-acetylmuramoyl-L-alanyl-D-gamma-glutamyl-meso-2-6-diaminopimelate + ADP + Phosphate + H+  (cytosol)

10. UDP-N-acetylmuramoyl-L-alanyl-D-glutamyl-meso-2,6-diaminopimeloyl-D-alanyl-D-alanine synthetase (rxn13914_c), EC 6.3.2.10, 6.3.2.15
   Ala-Ala + UDP-N-acetylmuramoyl-L-alanyl-D-gamma-glutamyl-meso-2-6-diaminopimelate + ATP <=> ADP + Phosphate + H+ + UDP-N-acetylmuramoyl-L-alanyl-D-glutamyl-6-carboxy-L-lysyl-D-alanyl- D-alanine  (cytosol)
   Genes: slac:SKTS_14590 or ega:AL523_02640 or hmo:HM1_1592

11. (S)-2,3,4,5-tetrahydropyridine-2,6-dicarboxylate:NAD(P)+ oxidoreductase (rxn27816_c), EC 1.3.1.26
   tetrahydrodipicolinate + NAD <=> Dihydrodipicolinate + NADH + H+  (cytosol)
   Genes: ecas:ECBG_02554

12. (S)-2,3,4,5-tetrahydropyridine-2,6-dicarboxylate:NAD(P)+ oxidoreductase (rxn27815_c), EC 1.3.1.26
   NADP + tetrahydrodipicolinate <=> NADPH + H+ + Dihydrodipicolinate  (cytosol)
   Genes: ecas:ECBG_02554

Genes: abac:LuPra_01103, kbs:EPA93_25850, cthd:CDO33_18285, bpro:PMF13cell1_04093, aui:APT62_07390, ega:AL523_07080, emu:EMQU_1535, stc:str1127, lacy:A4V08_35160, slac:SKTS_14590, ega:AL523_02640, hmo:HM1_1592, ecas:ECBG_02867, ega:AL523_01665, caer:CSV91_01285, odi:ODI_R2449, cdf:CD630_32210, ecas:ECBG_02558, ecas:ECBG_02554, ecas:ECBG_02553